Pathway: Biosynthesis of nucleotide sugars - Dehalococcoides mccartyi CG5
KEGG pathway dmz01250
Organism: Dehalococcoides mccartyi CG5 (Prokaryotes > Bacteria > Chloroflexota > Dehalococcoides)
The steps and any description are KEGG's general ones. This genome's genes are matched to them by orthology.
Class: Pathway map

[UDP-GlcNAc biosynthesis, prokaryotes, Fru-6P => UDP-GlcNAc (module M00909, complete in this genome)]
1. D-Fructose 6-phosphate => D-Glucosamine 6-phosphate. L-Glutamine + D-Fructose 6-phosphate <=> L-Glutamate + D-Glucosamine 6-phosphate (R00768, EC 2.6.1.16). Catalysed by glutamine---fructose-6-phosphate transaminase (isomerizing): X794_02070.
2. D-Glucosamine 6-phosphate => alpha-D-Glucosamine 1-phosphate. alpha-D-Glucosamine 1-phosphate <=> D-Glucosamine 6-phosphate (R02060, EC 5.4.2.10). Catalysed by phosphoglucosamine mutase: X794_02055.
3. alpha-D-Glucosamine 1-phosphate => N-Acetyl-alpha-D-glucosamine 1-phosphate. Acetyl-CoA + alpha-D-Glucosamine 1-phosphate <=> CoA + N-Acetyl-alpha-D-glucosamine 1-phosphate (R05332, EC 2.3.1.157). Catalysed by UDP-N-acetylglucosamine diphosphorylase / glucose-1-phosphate thymidylyltransferase / UDP-N-acetylgalactosamine diphosphorylase / glucosamine-1-phosphate N-acetyltransferase / galactosamine-1-phosphate N-acetyltransferase: X794_02060.
4. N-Acetyl-alpha-D-glucosamine 1-phosphate => UDP-N-acetyl-alpha-D-glucosamine. UTP + N-Acetyl-alpha-D-glucosamine 1-phosphate <=> Diphosphate + UDP-N-acetyl-alpha-D-glucosamine (R00416, EC 2.7.7.23). Catalysed by UDP-N-acetylglucosamine diphosphorylase / glucose-1-phosphate thymidylyltransferase / UDP-N-acetylgalactosamine diphosphorylase / glucosamine-1-phosphate N-acetyltransferase / galactosamine-1-phosphate N-acetyltransferase: X794_02060.

[UDP-GalNAc biosynthesis, Fru-6P => UDP-GalNAc (module M01002, partly present)]
1. D-Fructose 6-phosphate => D-Glucosamine 6-phosphate. Reaction R00768 (X794_02070), as in step 1 of module M00909.
2. D-Glucosamine 6-phosphate <=> D-Galactosamine 6-phosphate. Reaction R12220. No gene is listed for this step.
3. D-Galactosamine 6-phosphate => alpha-D-Galactosamine 1-phosphate. Reaction R12221. No gene is listed for this step.
4. alpha-D-Galactosamine 1-phosphate => N-Acetyl-alpha-D-galactosamine 1-phosphate. Acetyl-CoA + alpha-D-Galactosamine 1-phosphate <=> CoA + N-Acetyl-alpha-D-galactosamine 1-phosphate (R12242, EC 2.3.1.276). Catalysed by UDP-N-acetylglucosamine diphosphorylase / glucose-1-phosphate thymidylyltransferase / UDP-N-acetylgalactosamine diphosphorylase / glucosamine-1-phosphate N-acetyltransferase / galactosamine-1-phosphate N-acetyltransferase: X794_02060.
5. N-Acetyl-alpha-D-galactosamine 1-phosphate => UDP-N-acetyl-D-galactosamine. UTP + N-Acetyl-alpha-D-galactosamine 1-phosphate <=> Diphosphate + UDP-N-acetyl-D-galactosamine (R10183, EC 2.7.7.83). Catalysed by UDP-N-acetylglucosamine diphosphorylase / glucose-1-phosphate thymidylyltransferase / UDP-N-acetylgalactosamine diphosphorylase / glucosamine-1-phosphate N-acetyltransferase / galactosamine-1-phosphate N-acetyltransferase: X794_02060.

[GDP-Man biosynthesis, Fru-6P => GDP-Man (module M01000, partly present)]
1. D-Fructose 6-phosphate <=> D-Mannose 6-phosphate. D-Mannose 6-phosphate <=> D-Fructose 6-phosphate (R00772, EC 5.3.1.8). Catalysed by glucose/mannose-6-phosphate isomerase: X794_01960.
2. D-Mannose 6-phosphate => D-Mannose 1-phosphate. Reaction R01818. No gene is listed for this step.
3. D-Mannose 1-phosphate => GDP-mannose. GTP + D-Mannose 1-phosphate <=> Diphosphate + GDP-mannose (R00885, EC 2.7.7.13). Catalysed by mannose-1-phosphate guanylyltransferase: X794_05030.

[Further reactions]
  D-Glucose 1-phosphate => dTDP-glucose. dTTP + D-Glucose 1-phosphate <=> Diphosphate + dTDP-glucose (R02328, EC 2.7.7.24). Catalysed by glucose-1-phosphate thymidylyltransferase: X794_02065; UDP-N-acetylglucosamine diphosphorylase / glucose-1-phosphate thymidylyltransferase / UDP-N-acetylgalactosamine diphosphorylase / glucosamine-1-phosphate N-acetyltransferase / galactosamine-1-phosphate N-acetyltransferase: X794_02060.
  alpha-D-Glucose => alpha-D-Glucose 6-phosphate. ATP + alpha-D-Glucose <=> ADP + alpha-D-Glucose 6-phosphate (R01786, EC 2.7.1.2). Catalysed by glucokinase: X794_00245.
  alpha-D-Glucose 6-phosphate <=> D-Fructose 6-phosphate (R13199, EC 5.3.1.9). Catalysed by glucose/mannose-6-phosphate isomerase: X794_01960.

[Modules complete in this genome]
  UDP-GlcNAc biosynthesis, prokaryotes, Fru-6P => UDP-GlcNAc (M00909)
